76856.6 (emmamglass/Bacterial_Pathogens_GENRE_Database): Chloroalkane and chloroalkene degradation
Organism: Fusobacterium nucleatum subsp. nucleatum
3 reactions and 4 genes.
The model file names no subsystems; reactions are grouped by the subsystem or pathway that their identifiers have in BiGG, VMH, KEGG or MetaCyc, so a group may be only a fragment of its pathway.
Identifiers like dwd:DSCW_30950 are KEGG genes, often of other species, which seem to stand in for this genome's matching genes.

reaction | equation | compartment | EC | gene rule | PMID
Reduced Ferredoxin:Acetylene Oxidoreductase (Atp-Hydrolysing) | Ethyne + H2O + ATP + H+ + Reducedferredoxin <-> Ethylene + ADP + Phosphate + Oxidizedferredoxin | cytosol | 1.18.6.1 | dwd:DSCW_30950 or fnu:FN0303 or mbn:Mboo_1997 | -
rxn06890 | cis-3-Chloroallyl aldehyde + H2O -> cis-3-Chloroacrylic acid + 3 H+ | cytosol | 1.2.1.3 | fhw:RN87_05310 | -
Chloroacetaldehyde:NAD+ oxidoreductase | 2-Chloroethanal + H2O + NAD <-> Chloroacetic acid + NADH + 2 H+ | cytosol | 1.2.1.-, 1.2.1.3 | fhw:RN87_05310 | -

Genes: dwd:DSCW_30950, fnu:FN0303, mbn:Mboo_1997, fhw:RN87_05310